1034346.9 (emmamglass/ProbioticsAndWomensHealth): Arginine and proline metabolism
Organism: Dielma fastidiosa
21 reactions and 29 genes.
The model file names no subsystems; reactions are grouped by the subsystem or pathway that their identifiers have in BiGG, VMH, KEGG or MetaCyc, so a group may be only a fragment of its pathway.
Gene identifiers with a prefix, such as bii:BINDI_1167, appear to be sequence matches in KEGG and can belong to other species.

reaction | equation | compartment | EC | gene rule | PMID
L-erythro-4-Hydroxyglutamate:2-oxoglutarate aminotransferase | 2-Oxoglutarate + (2S,4R)-2-amino-4-hydroxypentanedioate <-> (2R)-2-hydroxy-4-oxopentanedioate + L-Glutamate | cytosol | 2.6.1.1, 2.6.1.23 | bii:BINDI_1167 or pbs:Plabr_3956 or bthv:CQJ30_11220 or tam:Theam_0678 | -
ATP-L-glutamate 5-phosphotransferase | ATP + L-Glutamate <-> L-Glutamyl 5-phosphate + ADP | cytosol | 2.7.2.11 | capr:EQM14_15885 | -
Glutamate-5-Semialdehyde Dehydrogenase, Glyoxysome | NADPH + H+ + L-Glutamyl 5-phosphate -> L-Glutamate5-semialdehyde + NADP + Phosphate | cytosol | 1.2.1.41 | dku:Desku_0431 | -
Amino-Acid N-Acetyltransferase | Acetyl-CoA + L-Glutamate -> N-Acetyl-L-glutamate + CoA + H+ | cytosol | 2.3.1.1 | dsy:DSY1415 or ppsc:EHS13_34140 or mfn:Ga0123462_0695 or ade:Adeh_1022 or tsu:Tresu_1894 or vvm:VVMO6_04236 | -
rxn05124 | gamma-L-Glutamylputrescine + H2O + O2 -> gamma-glutamyl-gamma-butyraldehyde + H2O2 + NH3 | cytosol | 1.4.3.-, 1.4.3.M3 | btt:HD73_0482 | -
N-acetyl-L-citrulline amidohydrolase | N-Acetyl-L-citrulline + H2O <-> Citrulline + Acetate | cytosol | 3.5.1.16 | pyn:PNA2_1763 | -
2-N-acetyl-L-ornithine amidohydrolase | N-Acetylornithine + H2O <-> Ornithine + Acetate | cytosol | 3.5.1.14, 3.5.1.16 | pyn:PNA2_1763 | -
Carbamoyl-phosphate:L-ornithine carbamoyltransferase | Ornithine + Carbamoylphosphate -> Phosphate + H+ + Citrulline | cytosol | 2.1.3.3 | rgn:RGna_12855 | -
Ornithine Decarboxylase | Ornithine + H+ -> CO2 + Putrescine | cytosol | 4.1.1.17 | nsh:GXM_10276 | -
Acetyl-Coa:Putrescine N-Acetyltransferase | Putrescine + Acetyl-CoA -> N-Acetylputrescine + CoA + H+ | cytosol | 2.3.1.57 | bson:S101395_02358 or cbt:CLH_1426 or nac:AQV86_03820 or rud:TH61_09810 or cgh:CGC50_02845 | -
4-Guanidinobutanamide amidohydrolase | 4-Guanidinobutanamide + H2O -> 4-Guanidinobutanoate + NH3 | cytosol | 3.5.1.4 | aaw:AVL56_07525 or lagg:B0E33_10030 or vei:Veis_0353 | -
D-Aspartate:2-oxoglutarate aminotransferase | 4-Hydroxy-2-oxoglutarate + D-Aspartate <-> 4-Hydroxy-L-glutamate + Oxaloacetate | cytosol | 2.6.1.21 | ciu:G4D55_17215 | -
Creatinine amidohydrolase | Creatinine + H2O <-> Creatine | cytosol | 3.5.2.10 | kbs:EPA93_01795 | -
Creatinine iminohydrolase | H2O + H+ + Creatinine <-> N-Methylhydantoin + NH3 | cytosol | 3.5.4.1, 3.5.4.21 | loki:Lokiarch_40350 | -
1-pyrroline-5-carboxylate reductase | L-Proline + NADP <-> 1-Pyrroline-5-carboxylate + NADPH + 2 H+ | cytosol | 1.5.1.2 | aarg:Aargi30884_27270 | -
1-pyrroline-5-carboxylate reductase | NAD + L-Proline <-> NADH + 2 H+ + 1-Pyrroline-5-carboxylate | cytosol | 1.5.1.2 | aarg:Aargi30884_27270 | -
HPROa | trans-4-Hydroxy-L-proline + NAD <-> 3-Hydroxy-L-1-pyrroline-5-carboxylate + NADH + 2 H+ | cytosol | 1.5.1.2 | aarg:Aargi30884_27270 | -
L-hydroxyproline dehydrogenase (NADP) | NADP + trans-4-Hydroxy-L-proline <-> NADPH + 2 H+ + 3-Hydroxy-L-1-pyrroline-5-carboxylate | cytosol | 1.5.1.2 | aarg:Aargi30884_27270 | -
N4-Acetylaminobutanal:NAD+ oxidoreductase | N4-Acetylaminobutanal + H2O + NAD <-> 4-Acetamidobutanoate + NADH + 2 H+ | cytosol | 1.2.1.3 | css:Cst_c21730 | -
4-Aminobutyraldehyde:NAD+ oxidoreductase | 4-Aminobutanal + H2O + NADP <-> GABA + NADPH + 2 H+ | cytosol | 1.2.1.3 | css:Cst_c21730 | -
1-pyrroline dehydrogenase | H2O + NAD + 4-Aminobutanal <-> NADH + 2 H+ + GABA | cytosol | 1.2.1.-, 1.2.1.19, 1.2.1.3 | css:Cst_c21730 | -